# Cardiolipin Biosynthesis CL(20:2(11Z,14Z)/20:5(5Z,8Z,11Z,14Z,17Z)/20:4(5Z,8Z,11Z,14Z)/18:4(6Z,9Z,12Z,15Z)) (SMP0337545)

Organism: Mus musculus
Category: Metabolite Pathway / Metabolic

## Description
Cardiolipin (CL) is an important component of the inner mitochondrial membrane where it constitutes about 20% of the total lipid composition. It is essential for the optimal function of numerous enzymes that are involved in mitochondrial energy metabolism (Wikipedia). Cardiolipin biosynthesis occurs mainly in the mitochondria, but there also exists an alternative synthesis route for CDP-diacylglycerol that takes place in the endoplasmic reticulum. This second route may supplement this pathway. All membrane-localized enzymes are coloured dark green in the image. First, dihydroxyacetone phosphate (or glycerone phosphate) from glycolysis is used by the cytosolic enzyme glycerol-3-phosphate dehydrogenase [NAD(+)] to synthesize sn-glycerol 3-phosphate. Second, the mitochondrial outer membrane enzyme glycerol-3-phosphate acyltransferase esterifies an acyl-group to the sn-1 position of sn-glycerol 3-phosphate to form 1-acyl-sn-glycerol 3-phosphate (lysophosphatidic acid or LPA). Third, the enzyme 1-acyl-sn-glycerol-3-phosphate acyltransferase converts LPA into phosphatidic acid (PA or 1,2-diacyl-sn-glycerol 3-phosphate) by esterifying an acyl-group to the sn-2 position of the glycerol backbone. PA is then transferred to the inner mitochondrial membrane to continue cardiolipin synthesis. Fourth, magnesium-dependent phosphatidate cytidylyltransferase catalyzes the conversion of PA into CDP-diacylglycerol. Fifth, CDP-diacylglycerol--glycerol-3-phosphate 3-phosphatidyltransferase synthesizes phosphatidylglycerophosphate (PGP). Sixth, phosphatidylglycerophosphatase and protein-tyrosine phosphatase dephosphorylates PGP to form phosphatidylglycerol (PG). Last, cardiolipin synthase catalyzes the synthesis of cardiolipin by transferring a phosphatidyl group from a second CDP-diacylglycerol to PG. It requires a divalent metal cation cofactor.

## References
PMID 3027100, PMID 3755721, PMID 3015943, PMID 1721057, PMID 16682971, PMID 16141072